iBsu1103 (opencobra/m_model_collection): Biotin metabolism
Organism: an organism or community that the file does not name
4 reactions and 4 genes.
The model file names no subsystems; reactions are grouped by the subsystem or pathway that their identifiers have in BiGG, VMH, KEGG or MetaCyc, so a group may be only a fragment of its pathway.

reaction | equation | compartment | EC | gene rule | PMID
6-Carboxyhyxanoate:CoA ligase (AMP-forming) | ATP + Pimelate + CoA + H+ → PPi + AMP + Pimeloyl-CoA | cytosol | 6.2.1.14 | peg.3027 [peg_DOT_3027] | -
6-Carboxyhexanoyl-CoA:L-alanine C-carboxyhexanoyltransferase | Pimeloyl-CoA + L-Alanine + H+ → CoA + CO2 + 8-Amino-7-oxononanoate | cytosol | 2.3.1.47 | peg.3025 [peg_DOT_3025] | -
S-Adenosyl-L-methionine:8-amino-7-oxononanoate aminotransferase | 8-Amino-7-oxononanoate + S-Adenosyl-L-methionine ⇌ S-Adenosyl-4-methylthio-2-oxobutanoate + 7-8-Diaminononanoate | cytosol | 2.6.1.62 | peg.3026 [peg_DOT_3026] | -
7,8-Diaminononanoate:carbon-dioxide cyclo-ligase | ATP + CO2 + 7-8-Diaminononanoate → Dethiobiotin + Phosphate + 3 H+ + ADP | cytosol | 6.3.3.3 | peg.3024 [peg_DOT_3024] | -

Genes: peg.3025, peg.3024, peg.3026, peg.3027